One subsystem of AGORA 1.03 Enterococcus sp. 7L76, a genome-scale metabolic model of Enterococcus sp. 7L76: 17 reactions and 9 genes.

- 2-methylbutanoyl-CoA(4-) + dihydrolipoamide <=> S-(2-Methylbutanoyl)-dihydrolipoamide + Coenzyme A in the cytosol. (S)-2-methylbutanoyl-CoA:enzyme N6-(dihydrolipoyl)lysine S-(2-methylbutanoyl)transferase, encoded by 657310.3.peg.79.
- dihydrolipoamide + Isovaleryl-CoA <=> S-(2-Methylbutanoyl)-dihydrolipoamide + Coenzyme A in the cytosol. 3-methylbutanoyl-CoA:enzyme N6-(dihydrolipoyl)lysine, encoded by 657310.3.peg.79.
- 2-Methyl-1-hydroxybutyl-TPP + lipoamide <=> S-(2-Methylbutanoyl)-dihydrolipoamide + Thiamine diphosphate in the cytosol. LPAMMBT2, encoded by 657310.3.peg.80 and 657310.3.peg.81 and 657310.3.peg.82.
- 3-methyl-2-oxobutanoate + proton + Thiamine diphosphate => 2-Methyl-1-hydroxypropyl-TPP + carbon dioxide in the cytosol. Branched-chain alpha-keto acid dehydrogenase, E1 component, beta subunit (EC 1.2.4.4), encoded by 657310.3.peg.80 and 657310.3.peg.81 and 657310.3.peg.82.
- 2-Methyl-1-hydroxypropyl-TPP + lipoamide <=> S-(2-Methylpropanoyl)-dihydrolipoamide + Thiamine diphosphate in the cytosol. LPAMMPT, encoded by 657310.3.peg.80 and 657310.3.peg.81 and 657310.3.peg.82.
- dihydrolipoamide + isobutyryl-CoA(4-) <=> S-(2-Methylpropanoyl)-dihydrolipoamide + Coenzyme A in the cytosol. 2-methylpropanoyl-coa[c]:enzyme N6-(dihydrolipoyl)lysine, encoded by 657310.3.peg.79.
- 3-methyl-2-oxopentanoate + proton + Thiamine diphosphate => 2-Methyl-1-hydroxybutyl-TPP + carbon dioxide in the cytosol. 3 methyl 2 oxopentanoate decarboxylase, encoded by 657310.3.peg.80 and 657310.3.peg.81 and 657310.3.peg.82.
- 4-methyl-2-oxopentanoate + proton + Thiamine diphosphate => 3-Methyl-1-hydroxybutyl-TPP + carbon dioxide in the cytosol. 4-methyl-2-oxopentanoate decarboxylase, encoded by 657310.3.peg.80 and 657310.3.peg.81 and 657310.3.peg.82.
- 3-Methyl-1-hydroxybutyl-TPP + lipoamide <=> S-(3-Methylbutanoyl)-dihydrolipoamide + Thiamine diphosphate in the cytosol. LPAMMBT, encoded by 657310.3.peg.80 and 657310.3.peg.81 and 657310.3.peg.82.
- proton + pyruvate + Thiamine diphosphate => carbon dioxide + Hydroxy ethyl Thiamin diphosphate in the cytosol. pyruvatethiamin diphosphate acetaldehydetransferase, encoded by 657310.3.peg.2472 or (657310.3.peg.2633 and 657310.3.peg.2634).
- (S)-2-Acetolactate + Thiamine diphosphate <=> Hydroxy ethyl Thiamin diphosphate + pyruvate in the cytosol. 2-Acetolactate pyruvate-lyase (carboxylating) (EC 2.2.1.6), encoded by 657310.3.peg.2472.
- S-Acetyldihydrolipoamide + Thiamine diphosphate => Hydroxy ethyl Thiamin diphosphate + lipoamide in the cytosol. Lipoamide synthase, encoded by 657310.3.peg.2633 and 657310.3.peg.2634.
- 2-Oxoglutarate + L-isoleucine <=> 3-methyl-2-oxopentanoate + L-glutamate(1-) in the cytosol. Isoleucine Transaminase (EC 2.6.1.42), encoded by 657310.3.peg.230.
- 2-Oxoglutarate + L-leucine <=> 4-methyl-2-oxopentanoate + L-glutamate(1-) in the cytosol. Leucine Transaminase (EC 2.6.1.42, 2.6.1.6, 2.6.1.67), encoded by 657310.3.peg.230.
- 2-Oxoglutarate + L-valine <=> 3-methyl-2-oxobutanoate + L-glutamate(1-) in the cytosol. Valine Transaminase (EC 2.6.1.42, 2.6.1.6), encoded by 657310.3.peg.230.
- 2-methylacetoacetyl-CoA(4-) + Coenzyme A => Acetyl-CoA + Propanoyl-CoA in the cytosol. 2-Methylacetyl-CoA thiolase (EC 2.3.1.16, 2.3.1.9), encoded by 657310.3.peg.1747.
- 3-Carboxy-4-methyl-2-oxopentanoate + proton => 4-methyl-2-oxopentanoate + carbon dioxide in the cytosol. 2-Oxo-4-methyl-3-carboxypentanoate decarboxylation (EC 1.1.1.85), no gene assigned.

Genes: 657310.3.peg.79, 657310.3.peg.80, 657310.3.peg.81, 657310.3.peg.82, 657310.3.peg.2472, 657310.3.peg.2633, 657310.3.peg.2634, 657310.3.peg.230, 657310.3.peg.1747

Subsystem: Valine, leucine, and isoleucine metabolism